superpathway of chorismate metabolism in an organism or community that the file does not name
Subsystem of bin28.fa_assembly.RAST.mdl (vicru93/Community-scale-metabolic-modelling-in-AD), a genome-scale metabolic model of an organism or community that the file does not name. It holds 3 reactions.
The model file names no subsystems; reactions are grouped by the subsystem or pathway that their identifiers have in BiGG, VMH, KEGG or MetaCyc, so a group may be only a fragment of its pathway.

1. 1,4-dihydroxy-2-naphthoate octaprenyltransferase, EC 2.5.1.74
   1-4-Dihydroxy-2-naphthoate + Farnesylfarnesylgeraniol => 2-Demethylmenaquinol 8 + CO2 + PPi  (cytosol)

2. 5-demethylubiquinone-8 methyltransferase, EC 2.1.1.64
   2-Octaprenyl-3-methyl-5-hydroxy-6-methoxy-1,4-benzoquinol + S-Adenosyl-L-methionine => S-Adenosyl-homocysteine + H+ + Ubiquinol-8  (cytosol)

3. 2-Octaprenyl-6-methoxy-benzoquinol methylase, EC 2.1.1.201
   S-Adenosyl-L-methionine + 2-Octaprenyl-6-methoxy-1,4-benzoquinol => S-Adenosyl-homocysteine + H+ + 2-Octaprenyl3-methyl-6-methoxy- 1,4-benzoquinol  (cytosol)